Arginine and proline metabolism in Limosilactobacillus reuteri
Subsystem of Lreu_LTH5448 (Lactobacillus_reuteri_MM41A_GEM), a genome-scale metabolic model of Limosilactobacillus reuteri. It holds 14 reactions and 22 genes.
The model file names no subsystems; reactions are grouped by the subsystem or pathway that their identifiers have in BiGG, VMH, KEGG or MetaCyc, so a group may be only a fragment of its pathway.

1. 4-aminobutyrate transaminase, EC 2.6.1.19
   4-Aminobutanoate + 2-Oxoglutarate -> L-Glutamate + Succinic semialdehyde  (cytosol)
   Genes: b2662_missing or HN00_RS02705

2. Acetylornithine transaminase, EC 2.6.1.11
   N2-Acetyl-L-ornithine + 2-Oxoglutarate <-> N-Acetyl-L-glutamate 5-semialdehyde + L-Glutamate  (cytosol)
   Genes: (b2662_missing or b1748_missing or b3359_missing or HN00_RS02705) or (HN00_RS02750 or HN00_RS01125)

3. Glutamate 5-kinase, EC 2.7.2.11
   ATP + L-Glutamate -> ADP + L-Glutamate 5-phosphate  (cytosol)
   Genes: HN00_RS00980

4. Ornithine transaminase, EC 2.6.1.13
   2-Oxoglutarate + L Ornithine <-> L-Glutamate 5-semialdehyde + L-Glutamate  (cytosol)
   Genes: HN00_RS02705

5. L-glutamate 5-semialdehyde dehydratase (spontaneous)
   L-Glutamate 5-semialdehyde <-> 1-Pyrroline-5-carboxylate + H2O + H+  (cytosol)

6. Pyrroline-5-carboxylate reductase, EC 1.5.1.2
   1-Pyrroline-5-carboxylate + 2 H+ + NADPH -> NADP+ + L-Proline  (cytosol)
   Genes: HN00_RS00970

7. Succinate-semialdehyde dehydrogenase (NAD), EC 1.2.1.16, 1.2.1.24
   H2O + NAD+ + Succinic semialdehyde -> 2 H+ + NADH + Succinate  (cytosol)
   Genes: HN00_RS05495

8. Succinate-semialdehyde dehydrogenase (NADP), EC 1.2.1.16, 1.2.1.79
   H2O + NADP+ + Succinic semialdehyde -> 2 H+ + NADPH + Succinate  (cytosol)
   Genes: HN00_RS05495 or b2661_missing

9. Carbamoyl-phosphate synthase (glutamine-hydrolysing), EC 6.3.5.5
   2 ATP + L-Glutamine + H2O + Bicarbonate -> 2 ADP + Carbamoyl phosphate + L-Glutamate + 2 H+ + Phosphate  (cytosol)
   Genes: ((HN00_RS05770 and HN00_RS05765) or (lp_0526_missing and lp_0527_missing)) or ((HN00_RS05770 and HN00_RS05765) or (HN00_RS07845 and HN00_RS07840))

10. Ornithine carbamoyltransferase, EC 2.1.3.3
   Carbamoyl phosphate + L Ornithine <-> L-Citrulline + H+ + Phosphate  (cytosol)
   Genes: b4254_missing or HN00_RS01390

11. Argininosuccinate synthase, EC 6.3.4.5
   L-Aspartate + ATP + L-Citrulline -> AMP + N(omega)-(L-Arginino)succinate + H+ + Diphosphate  (cytosol)
   Genes: HN00_RS08880

12. Argininosuccinate lyase, EC 4.3.2.1
   N(omega)-(L-Arginino)succinate <-> L-Arginine + Fumarate  (cytosol)
   Genes: HN00_RS08875

13. arginine deiminase, EC 3.5.3.6
   L-Arginine + H2O -> L-Citrulline + Ammonium  (cytosol)
   Genes: HN00_RS01530

14. Methylthioadenosine nucleosidase, EC 3.2.2.16, 3.2.2.9
   5-Methylthioadenosine + H2O -> 5-Methylthio-D-ribose + Adenine  (cytosol)
   Genes: HN00_RS03820